Lactobacillus plantarum strain Nizo2494 (Tjmoutinho/Lactobacillus): Vitamin B6 metabolism
Organism: Lactiplantibacillus plantarum
7 reactions and 4 genes.
The model file names no subsystems; reactions are grouped by the subsystem or pathway that their identifiers have in BiGG, VMH, KEGG or MetaCyc, so a group may be only a fragment of its pathway.

reaction | equation | compartment | EC | gene rule | PMID
D-erythrose 4-phosphate:NAD+ oxidoreductase | H2O + NAD + D-Erythrose4-phosphate → NADH + 2 H+ + 4-Phosphoerythronate | cytosol | 1.2.1.72 | 1590_._205_._peg_._3107 | -
ATP:pyridoxal 5'-phosphotransferase | ATP + Pyridoxal ⇌ ADP + Pyridoxal phosphate + H+ | cytosol | 2.7.1.35 | 1590_._205_._peg_._1019 | -
O-Phospho-4-hydroxy-L-threonine phospho-lyase (adding water) | H2O + 4-(Phosphonooxy)-threonine → Phosphate + 4-Hydroxy-L-threonine | cytosol | 4.2.3.1 | 1590_._205_._peg_._2443 | -
ATP:pyridoxine 5'-phosphotransferase | ATP + Pyridoxol ⇌ ADP + H+ + Pyridoxine phosphate | cytosol | 2.7.1.-, 2.7.1.35 | 1590_._205_._peg_._1019 | -
ATP:pyridoxal 5'-phosphotransferase | ATP + PM ⇌ ADP + H+ + Pyridoxamine phosphate | cytosol | 2.7.1.35 | 1590_._205_._peg_._1019 | -
O-Phospho-4-hydroxy-L-threonine:2-oxoglutarate aminotransferase | 2-Oxoglutarate + 4-(Phosphonooxy)-threonine ⇌ L-Glutamate + 2-Oxo-3-hydroxy-4-phosphobutanoate | cytosol | 2.6.1.52 | 1590_._205_._peg_._1461 | -
Pyridoxal 5-phosphate synthase | L-Glutamine + Glyceraldehyde3-phosphate + D-Ribulose5-phosphate → 3 H2O + Phosphate + Pyridoxal phosphate + L-Glutamate + H+ | cytosol | - | - | -